SRR9206322.asm1 (Gibbons-Lab/2021_microbiome_course_data): Aromatic Compound degradation
Organism: an organism or community that the file does not name
3 reactions and 3 genes.
The model file names no subsystems; reactions are grouped by the subsystem or pathway that their identifiers have in BiGG, VMH, KEGG or MetaCyc, so a group may be only a fragment of its pathway.

reaction | equation | compartment | EC | gene rule | PMID
Benzoate CoA ligase | ATP + Benzoate + Coenzyme A + 4 H+ => AMP + Benzoyl-CoA + Diphosphate | cytosol | 6.2.1.25 | k141_47_81 | -
Benzoylsuccinyl-CoA thiolase | Coenzyme A + 4 H+ + O-Succinylbenzoyl-CoA <=> Benzoyl-CoA + Succinyl-CoA | cytosol | - | - | -
2-[hydroxy(phenyl)methyl]-succinyl-CoA dehydrogenase | (Hydroxymethylphenyl)succinyl-CoA + Nicotinamide adenine dinucleotide <=> H+ + Nicotinamide adenine dinucleotide - reduced + O-Succinylbenzoyl-CoA | cytosol | - | k141_78_3 and k141_9_98 | -

Genes: k141_47_81, k141_78_3, k141_9_98